AGORA2 Enterococcus faecalis SF339: Starch and sucrose metabolism
Organism: Enterococcus faecalis SF339
10 reactions and 12 genes.

reaction | equation | compartment | EC | gene rule | PMID
1,4-beta-D-Glucan glucohydrolase | cellobiose + H2O => 2 D-glucose | cytosol | 3.2.1.21 | WOG_RS10080 or WOG_RS14805 or WOG_RS10055 or WOG_RS11475 or WOG_RS08815 | -
beta-glucosidase (methyl-alpha-D-glucoside) | H2O + alpha-Methyl-D-glucoside <=> D-glucose + methanol | cytosol | 3.2.1.21 | WOG_RS10080 or WOG_RS14805 or WOG_RS11475 or WOG_RS08815 or WOG_RS10055 | -
beta-glucosidase | H2O + beta-Methylglucoside <=> D-glucose + methanol | cytosol | 3.2.1.21 | WOG_RS14805 or WOG_RS11475 or WOG_RS08815 or WOG_RS10055 or WOG_RS10080 | -
Maltose phosphorylase | Maltose + phosphate <=> beta D-Glucose 1-phosphate + D-glucose | cytosol | 2.4.1.8 | unknown gene and WOG_RS08505 | -
alpha,alpha-Trehalose:orthophosphate beta-D-glucosyltransferase | phosphate + Trehalose <=> beta D-Glucose 1-phosphate + D-glucose | cytosol | 2.4.1.64 | unknown gene and WOG_RS08505 | -
beta-fructofuranosidase | H2O + Sucrose 6-phosphate => D-Fructose + D-Glucose 6-phosphate | cytosol | 3.2.1.26 | - | -
trehalose 6-phosphate:phosphate b-D-glucosyltransferase | phosphate + alpha,alpha-Trehalose 6-phosphate <=> D-Glucose 1-phosphate + D-Glucose 6-phosphate | cytosol | 2.4.1.216 | WOG_RS18465 | -
Alpha-Glucosidase | H2O + Maltose => 2 D-glucose | cytosol | 3.2.1.20 | WOG_RS10565 or WOG_RS12520 | -
maltose-6-phosphate hydrolase | H2O + Maltose 6-phosphate => D-Glucose 6-phosphate + D-glucose | cytosol | 3.2.1.122 | - | -
maltose O-acetyltransferase | Acetyl-CoA + Maltose <=> Acetyl-maltose + CoA | cytosol | 2.3.1.79 | WOG_RS09120 or WOG_RS04900 or WOG_RS17505 | -

Genes: WOG_RS10080, WOG_RS14805, WOG_RS10055, WOG_RS11475, WOG_RS08815, WOG_RS10565, WOG_RS12520, WOG_RS09120, WOG_RS04900, WOG_RS17505, WOG_RS08505, WOG_RS18465